Gut microbiome atlas model msp_0771: Alanine, aspartate and glutamate metabolism
Organism: Clostridiales bacterium UBA644 (metagenomic species pangenome msp_0771)
17 reactions.
The model file names no subsystems; reactions are grouped by the subsystem or pathway that their identifiers have in BiGG, VMH, KEGG or MetaCyc, so a group may be only a fragment of its pathway.

1. 2-Oxoglutaramate amidohydrolase (rxn00200), EC 3.5.1.3
   H2O + 2-Oxoglutaramate => NH3 + 2-Oxoglutarate  (cytosol)

2. L-Glutamate:NADP+ oxidoreductase (transaminating) (rxn00085), EC 1.4.1.13
   NADPH + 2-Oxoglutarate + L-Glutamine + H+ => NADP + 2 L-Glutamate  (cytosol)

3. L-Glutamate:ammonia ligase (ADP-forming) (rxn00187), EC 6.3.1.2
   ATP + NH3 + L-Glutamate => ADP + Phosphate + L-Glutamine + H+  (cytosol)

4. L-Glutamine amidohydrolase (rxn00189), EC 3.5.1.2, 3.5.1.38, 6.3.5.5
   H2O + L-Glutamine => NH3 + L-Glutamate  (cytosol)

5. L-Alanine:2-oxoglutarate aminotransferase (rxn00191), EC 2.6.1.2
   2-Oxoglutarate + L-Alanine <=> Pyruvate + L-Glutamate  (cytosol)

6. 4-Aminobutanoate:2-oxoglutarate aminotransferase (rxn01204), EC 2.6.1.19
   2-Oxoglutarate + GABA <=> L-Glutamate + 4-Oxobutanoate  (cytosol)

7. Succinate-semialdehyde:NAD+ oxidoreductase (rxn00508), EC 1.2.1.16, 1.2.1.24
   H2O + NAD + 4-Oxobutanoate => NADH + Succinate + 2 H+  (cytosol)

8. Succinate-semialdehyde:NADP+ oxidoreductase (rxn00509), EC 1.2.1.16
   H2O + NADP + 4-Oxobutanoate => NADPH + Succinate + 2 H+  (cytosol)

9. L-aspartate:L-glutamine amido-ligase (AMP-forming) (rxn00416), EC 6.3.5.4
   H2O + ATP + L-Aspartate + L-Glutamine => PPi + AMP + L-Glutamate + L-Asparagine  (cytosol)

10. L-Glutamine:D-fructose-6-phosphate aminotransferase (hexose (rxn00555), EC 2.6.1.16
   L-Glutamine + D-fructose-6-phosphate => L-Glutamate + D-Glucosamine phosphate  (cytosol)

11. L-Glutamate:NAD+ oxidoreductase (deaminating) (rxn00182), EC 1.4.1.2, 1.4.1.3, 1.4.1.4
   NADH + NH3 + 2-Oxoglutarate + H+ => H2O + NAD + L-Glutamate  (cytosol)

12. L-Glutamate:NADP+ oxidoreductase (deaminating) (rxn00184), EC 1.4.1.3, 1.4.1.4
   NADPH + NH3 + 2-Oxoglutarate + H+ => H2O + NADP + L-Glutamate  (cytosol)

13. 2-Oxosuccinamate amidohydrolase (rxn00254), EC 3.5.1.3
   H2O + 2-Oxosuccinamate => NH3 + Oxaloacetate  (cytosol)

14. L-Aspartic acid:oxygen oxidoreductase (deaminating) (rxn00262), EC 1.4.3.2, 1.4.3.16
   H2O + O2 + L-Aspartate => NH3 + H2O2 + Oxaloacetate  (cytosol)

15. L-Aspartate:ammonia ligase (AMP-forming) (rxn00340), EC 6.3.1.1
   ATP + NH3 + L-Aspartate => PPi + AMP + L-Asparagine  (cytosol)

16. L-Citrulline:L-aspartate ligase (AMP-forming) (rxn01434), EC 6.3.4.5
   ATP + L-Aspartate + Citrulline <=> PPi + AMP + L-Argininosuccinate  (cytosol)

17. N-(L-Argininosuccinate) arginie-lyase (rxn00802), EC 4.3.2.1
   L-Argininosuccinate => L-Arginine + Fumarate  (cytosol)